Cardiolipin Biosynthesis CL(11:0/14:0/18:2(9Z,11Z)/i-24:0) (SMP0608865)

Organism: Rattus norvegicus
Category: Metabolite Pathway / Metabolic
Propagated by homology from SMP0184058

Description
Cardiolipin (CL) is an important component of the inner mitochondrial membrane where it constitutes about 20% of the total lipid composition. It is essential for the optimal function of numerous enzymes that are involved in mitochondrial energy metabolism (Wikipedia). Cardiolipin biosynthesis occurs mainly in the mitochondria, but there also exists an alternative synthesis route for CDP-diacylglycerol that takes place in the endoplasmic reticulum. This second route may supplement this pathway. All membrane-localized enzymes are coloured dark green in the image. First, dihydroxyacetone phosphate (or glycerone phosphate) from glycolysis is used by the cytosolic enzyme glycerol-3-phosphate dehydrogenase [NAD(+)] to synthesize sn-glycerol 3-phosphate. Second, the mitochondrial outer membrane enzyme glycerol-3-phosphate acyltransferase esterifies an acyl-group to the sn-1 position of sn-glycerol 3-phosphate to form 1-acyl-sn-glycerol 3-phosphate (lysophosphatidic acid or LPA). Third, the enzyme 1-acyl-sn-glycerol-3-phosphate acyltransferase converts LPA into phosphatidic acid (PA or 1,2-diacyl-sn-glycerol 3-phosphate) by esterifying an acyl-group to the sn-2 position of the glycerol backbone. PA is then transferred to the inner mitochondrial membrane to continue cardiolipin synthesis. Fourth, magnesium-dependent phosphatidate cytidylyltransferase catalyzes the conversion of PA into CDP-diacylglycerol. Fifth, CDP-diacylglycerol--glycerol-3-phosphate 3-phosphatidyltransferase synthesizes phosphatidylglycerophosphate (PGP). Sixth, phosphatidylglycerophosphatase and protein-tyrosine phosphatase dephosphorylates PGP to form phosphatidylglycerol (PG). Last, cardiolipin synthase catalyzes the synthesis of cardiolipin by transferring a phosphatidyl group from a second CDP-diacylglycerol to PG. It requires a divalent metal cation cofactor.

References
PMID 15057822, PMID 22673903, PMID 15489334, PMID 15632090